Pathway: Ribosome - Mesorhizobium sp. WSM4906
KEGG pathway mewm03010
Organism: Mesorhizobium sp. WSM4906 (Prokaryotes > Bacteria > Alphaproteobacteria > Mesorhizobium)
Projected from a reference pathway through KEGG orthologs, so not all of it need apply to this organism.
Only part of this genome's gene assignments is listed here.
Class: Genetic Information Processing > Translation

Genes:
rplA (QAZ22_20715): large subunit ribosomal protein L1 [K02863]
rplJ (QAZ22_20720): large subunit ribosomal protein L10 [K02864]
rplK (QAZ22_20710): large subunit ribosomal protein L11 [K02867]
rplN (QAZ22_20830): large subunit ribosomal protein L14 [K02874]
rplO (QAZ22_20875): large subunit ribosomal protein L15 [K02876]
rplP (QAZ22_20815): large subunit ribosomal protein L16 [K02878]
rplQ (QAZ22_20905): large subunit ribosomal protein L17 [K02879]
rplR (QAZ22_20860): large subunit ribosomal protein L18 [K02881]
rplT (QAZ22_02890): large subunit ribosomal protein L20 [K02887]
rplU (QAZ22_07505): large subunit ribosomal protein L21 [K02888]
rplV (QAZ22_20805): large subunit ribosomal protein L22 [K02890]
rplX (QAZ22_20835): large subunit ribosomal protein L24 [K02895]
QAZ22_12955: 50S ribosomal protein L25/general stress protein Ctc [K02897]
rpmA (QAZ22_07510): large subunit ribosomal protein L27 [K02899]
rpmB (QAZ22_09195): large subunit ribosomal protein L28 [K02902]
rpmC (QAZ22_20820): large subunit ribosomal protein L29 [K02904]
rplC (QAZ22_20780): large subunit ribosomal protein L3 [K02906]
rpmD (QAZ22_20870): large subunit ribosomal protein L30 [K02907]
rpmE (QAZ22_07825): large subunit ribosomal protein L31 [K02909]
rpmF (QAZ22_08375): large subunit ribosomal protein L32 [K02911]
rpmG (QAZ22_18675): large subunit ribosomal protein L33 [K02913]
rpmH (QAZ22_03160): large subunit ribosomal protein L34 [K02914]
rpmI (QAZ22_02885): large subunit ribosomal protein L35 [K02916]
ykgO (QAZ22_08250): large subunit ribosomal protein L36 [K02919]
rplE (QAZ22_20840): large subunit ribosomal protein L5 [K02931]
rplL (QAZ22_20725): large subunit ribosomal protein L7/L12 [K02935]
rplI (QAZ22_26415): large subunit ribosomal protein L9 [K02939]
rpsA (QAZ22_01480): small subunit ribosomal protein S1 [K02945]
rpsK (QAZ22_20895): small subunit ribosomal protein S11 [K02948]
rpsL (QAZ22_20755): small subunit ribosomal protein S12 [K02950]
rpsM (QAZ22_20890): small subunit ribosomal protein S13 [K02952]
rpsN (QAZ22_20845): small subunit ribosomal protein S14 [K02954]
rpsO (QAZ22_00090): small subunit ribosomal protein S15 [K02956]
rpsP (QAZ22_04455): small subunit ribosomal protein S16 [K02959]
rpsQ (QAZ22_20825): small subunit ribosomal protein S17 [K02961]
rpsR (QAZ22_26410): small subunit ribosomal protein S18 [K02963]
rpsS (QAZ22_20800): small subunit ribosomal protein S19 [K02965]
rpsB (QAZ22_20330): small subunit ribosomal protein S2 [K02967]
rpsU (QAZ22_11290): small subunit ribosomal protein S21 [K02970]
rpsU (QAZ22_25085): small subunit ribosomal protein S21 [K02970]
rpsC (QAZ22_20810): small subunit ribosomal protein S3 [K02982]
rpsD (QAZ22_19340): small subunit ribosomal protein S4 [K02986]
rpsE (QAZ22_20865): small subunit ribosomal protein S5 [K02988]
rpsF (QAZ22_26405): small subunit ribosomal protein S6 [K02990]
rpsG (QAZ22_20760): small subunit ribosomal protein S7 [K02992]
rpsH (QAZ22_20850): small subunit ribosomal protein S8 [K02994]
rpsI (QAZ22_21875): small subunit ribosomal protein S9 [K02996]
